Cardiolipin Biosynthesis CL(i-12:0/18:2(9Z,11Z)/a-25:0/a-17:0)[rac] (PW568308)

Organism: Bos taurus
Category: Metabolic
Propagated by homology from PW359390

Reactions among these elements
1. Dihydroxyacetone phosphate + NADH => Glycerol 3-phosphate + NAD; catalysed by Glycerol-3-phosphate dehydrogenase [NAD(+)], cytoplasmic (GPD1)
2. Isododecanoyl-CoA + Glycerol 3-phosphate => Coenzyme A + LysoPA(i-12:0/0:0); catalysed by Glycerol-3-phosphate acyltransferase
3. LysoPA(i-12:0/0:0) + (9Z,11Z)-Octadecadienoyl-CoA => PA(i-12:0/18:2(9Z,11Z)) + Coenzyme A; catalysed by 1-Acyl-sn-glycerol-3-phosphate acyltransferase epsilon
4. Cytidine triphosphate + PA(i-12:0/18:2(9Z,11Z)) => Pyrophosphate + CDP-DG(i-12:0/18:2(9Z,11Z)); catalysed by Phosphatidate cytidylyltransferase 2
5. CDP-DG(i-12:0/18:2(9Z,11Z)) + Glycerol 3-phosphate => PGP(i-12:0/18:2(9Z,11Z)) + Cytidine monophosphate; catalysed by CDP-diacylglycerol--glycerol-3-phosphate 3-phosphatidyltransferase, mitochondrial

Proteins
Glycerol-3-phosphate dehydrogenase [NAD(+)], cytoplasmic (GPD1, Q5EA88); Glycerol-3-phosphate dehydrogenase [NAD(+)], cytoplasmic (GPD1, Q2HJE6); Phosphatidate cytidylyltransferase 2 (CDS2, A0JNC1); CDP-diacylglycerol--glycerol-3-phosphate 3-phosphatidyltransferase, mitochondrial (PGS1, Q2KJ28); Glycerol-3-phosphate acyltransferase; 1-Acyl-sn-glycerol-3-phosphate acyltransferase epsilon; Phosphatidylglycerophosphatase and protein-tyrosine phosphatase 1; Cardiolipin synthase

Genes in the diagram
GPAM, AGPAT4, PTPMT1, CRLS1

Metabolites
(9Z,11Z)-Octadecadienoyl-CoA; CDP-DG(a-25:0/a-17:0); CDP-DG(i-12:0/18:2(9Z,11Z)); Coenzyme A; Cytidine monophosphate; Cytidine triphosphate; Dihydroxyacetone phosphate; Glycerol 3-phosphate; Hydrogen Ion; Isododecanoyl-CoA; LysoPA(i-12:0/0:0); NAD; NADH; PA(i-12:0/18:2(9Z,11Z)); PG(16:0/16:0); PGP(i-12:0/18:2(9Z,11Z)); Phosphate; Pyrophosphate; Water

Description
Cardiolipin (CL) is an important component of the inner mitochondrial membrane where it constitutes about 20% of the total lipid composition. It is essential for the optimal function of numerous enzymes that are involved in mitochondrial energy metabolism (Wikipedia). Cardiolipin biosynthesis occurs mainly in the mitochondria, but there also exists an alternative synthesis route for CDP-diacylglycerol that takes place in the endoplasmic reticulum. This second route may supplement this pathway. All membrane-localized enzymes are coloured dark green in the image. First, dihydroxyacetone phosphate (or glycerone phosphate) from glycolysis is used by the cytosolic enzyme glycerol-3-phosphate dehydrogenase [NAD(+)] to synthesize sn-glycerol 3-phosphate. Second, the mitochondrial outer membrane enzyme glycerol-3-phosphate acyltransferase esterifies an acyl-group to the sn-1 position of sn-glycerol 3-phosphate to form 1-acyl-sn-glycerol 3-phosphate (lysophosphatidic acid or LPA). Third, the enzyme 1-acyl-sn-glycerol-3-phosphate acyltransferase converts LPA into phosphatidic acid (PA or 1,2-diacyl-sn-glycerol 3-phosphate) by esterifying an acyl-group to the sn-2 position of the glycerol backbone. PA is then transferred to the inner mitochondrial membrane to continue cardiolipin synthesis. Fourth, magnesium-dependent phosphatidate cytidylyltransferase catalyzes the conversion of PA into CDP-diacylglycerol. Fifth, CDP-diacylglycerol--glycerol-3-phosphate 3-phosphatidyltransferase synthesizes phosphatidylglycerophosphate (PGP). Sixth, phosphatidylglycerophosphatase and protein-tyrosine phosphatase dephosphorylates PGP to form phosphatidylglycerol (PG). Last, cardiolipin synthase catalyzes the synthesis of cardiolipin by transferring a phosphatidyl group from a second CDP-diacylglycerol to PG. It requires a divalent metal cation cofactor.